One subsystem of 178339.10 (emmamglass/ProbioticsAndWomensHealth), a genome-scale metabolic model of Pauljensenia hongkongensis: 3 reactions and 4 genes.
The model file names no subsystems; reactions are grouped by the subsystem or pathway that their identifiers have in BiGG, VMH, KEGG or MetaCyc, so a group may be only a fragment of its pathway.
Identifiers like lagg:B0E33_10030 are KEGG genes, often of other species, which seem to stand in for this genome's matching genes.

1. Acylamide aminohydrolase, EC 3.5.1.4
   Benzamide + H2O → Benzoate + NH3  (cytosol)
   Genes: lagg:B0E33_10030 or fbt:D770_25305

2. 4-Nitrophenylphosphatase, EC 3.1.3.1, 3.1.3.2, 3.1.3.41
   4-Nitrophenyl phosphate + H2O ⇌ PNP + Phosphate  (cytosol)
   Genes: asla:NCTC11923_00047

3. vanillin:NAD oxidoreductase, EC 1.2.1.67
   Vanillin + H2O + NAD ⇌ Vanillate + NADH + 2 H+  (cytosol)
   Genes: pstg:E8M01_18255

Genes: lagg:B0E33_10030, fbt:D770_25305, asla:NCTC11923_00047, pstg:E8M01_18255

Subsystem: Aminobenzoate degradation